sucrose biosynthesis II in Enterococcus faecalis
Subsystem of KB1 (AGStecher/OMM12-Resource), a genome-scale metabolic model of Enterococcus faecalis. It holds 13 reactions and 5 genes.

1. UTP:alpha-D-glucose-1-phosphate uridylyltransferase (rxn00213_c0), EC 2.7.7.64, 2.7.7.9
   UTP + Glucose-1-phosphate ⇌ PPi + UDP-glucose  (cytosol)
   Genes: QQR12354_1

2. ATP:D-glucose 6-phosphotransferase (rxn00216_c0), EC 2.7.1.1, 2.7.1.2
   D-Glucose + ATP → H+ + ADP + D-glucose-6-phosphate  (cytosol)
   Genes: QQR11134_1

3. D-glucose-6-phosphate aldose-ketose-isomerase (rxn00558_c0), EC 5.3.1.9
   D-glucose-6-phosphate ⇌ D-fructose-6-phosphate  (cytosol)
   Genes: QQR12115_1

4. beta-D-Glucose 6-phosphate ketol-isomerase (rxn02380_c0), EC 5.3.1.9
   beta-D-Glucose 6-phosphate ⇌ D-fructose-6-phosphate  (cytosol)
   Genes: QQR12115_1

5. alpha-D-Glucose 1-phosphate 1,6-phosphomutase (rxn00704_c0), EC 5.4.2.2, 2.7.5.1
   Glucose-1-phosphate ⇌ D-glucose-6-phosphate  (cytosol)
   Genes: QQR12688_1

6. alpha-D-Glucose 6-phosphate ketol-isomerase (rxn01977_c0), EC 5.3.1.9
   D-glucose-6-phosphate ⇌ beta-D-Glucose 6-phosphate  (cytosol)
   Genes: QQR12115_1

7. alpha-D-glucose 1,6-phosphomutase (rxn12204_c0), EC 5.4.2.2, 2.7.5.1
   Glucose-1-phosphate ⇌ beta-D-Glucose 6-phosphate  (cytosol)
   Genes: QQR12688_1

8. D-Ribose 1,5-phosphomutase (rxn00778_c0), EC 5.4.2.7, 2.7.5.6
   Ribose 1-phosphate ⇌ ribose-5-phosphate  (cytosol)
   Genes: QQR11020_1 or QQR12688_1

9. ATP:beta-D-glucose 6-phosphotransferase (rxn01169_c0), EC 2.7.1.1, 2.7.1.2
   beta-D-Glucose + ATP → H+ + ADP + beta-D-Glucose 6-phosphate  (cytosol)
   Genes: QQR11134_1

10. alpha-D-Hexose 1-phosphate 1,6-phosphomutase (rxn02379_c0), EC 5.4.2.2, 2.7.5.1
   alpha-D-Hexose 1-phosphate ⇌ alpha-D-Hexose 6-phosphate  (cytosol)
   Genes: QQR12688_1

11. D-Ribose 1,5-phosphomutase (rxn15115_c0), EC 5.4.2.7, 2.7.5.6
   Ribose 1-phosphate ⇌ alpha-D-Ribose 5-phosphate  (cytosol)
   Genes: QQR11020_1 or QQR12688_1

12. ATP:alpha-D-glucose 6-phosphotransferase (rxn15249_c0), EC 2.7.1.1, 2.7.1.2
   ATP + ALPHA-D-GLUCOSE → H+ + ADP + 6-O-phosphonato-alpha-D-glucopyranose  (cytosol)
   Genes: QQR11134_1

13. alpha-D-Glucose 6-phosphate ketol-isomerase (rxn15364_c0), EC 5.3.1.9
   6-O-phosphonato-alpha-D-glucopyranose ⇌ 6-O-phosphonato-beta-D-fructofuranose  (cytosol)
   Genes: QQR12115_1